Path2Models BMID000000140446: Phenylalanine metabolism
Organism: Anaeromyxobacter sp. (strain Fw109-5)
20 reactions and 40 genes.
The model assigns no subsystems; reactions are grouped by the KEGG pathway of their KEGG reaction, so a group may be only a fragment of its pathway. Arrows are two-way because the pipeline did not curate directions.

1. L-phenylalanine carboxy-lyase (phenylethylamine-forming), EC 4.1.1.28, 4.1.1.53
   H(+) + L-phenylalanine <=> CO(2) + phenylethylamine  (intracellular)
   Genes: Anae109_1428
   KEGG R00699

2. Phenylpyruvate:oxygen oxidoreductase (hydroxylating,decarboxylating), EC 1.13.11.27
   CO(2) + (2-hydroxyphenyl)acetate <=> keto-phenylpyruvate + dioxygen  (intracellular)
   Genes: Anae109_3484 or MetaCyc_GHMT_3530_MONOMER
   KEGG R01372

3. L-Phenylalanine,tetrahydrobiopterin:oxygen oxidoreductase (4-hydroxylating), EC 1.14.16.1
   5,6,7,8-tetrahydrobiopterin + dioxygen + L-phenylalanine <=> H2O + D-erythro-7,8-dihydrobiopterin + L-tyrosine zwitterion  (intracellular)
   Genes: Anae109_2753
   KEGG R01795

4. L-Phenylalanine:oxygen oxidoreductase (deaminating), EC 1.4.3.2
   H2O + dioxygen + L-phenylalanine <=> NH4(+) + keto-phenylpyruvate + hydrogen peroxide  (intracellular)
   Genes: Anae109_0323 or Anae109_2066 or Anae109_2310
   KEGG R00689

5. 2-phenylacetamide amidohydrolase, EC 3.5.1.4
   H(+) + H2O + 2-phenylacetamide <=> H(+) + NH4(+) + phenylacetate  (intracellular)
   Genes: Anae109_3242
   KEGG R02540

6. L-phenylalanine:NAD+ oxidoreductase (deaminating), EC 1.4.1.20, 1.4.1.9
   H2O + NAD(+) + L-phenylalanine <=> H(+) + NADH(2-) + NH4(+) + keto-phenylpyruvate  (intracellular)
   Genes: Anae109_0323 or Anae109_2066 or Anae109_2310
   KEGG R00688

7. (S)-3-hydroxyacyl-CoA:NAD+ oxidoreductase, EC 1.1.1.157, 1.1.1.35
   H(+) + NADH(2-) + 3-oxoadipyl-CoA(5-) <=> 3-hydroxyadipyl-CoA + NAD(+)  (intracellular)
   Genes: Anae109_2134 or Anae109_4162 or MetaCyc_GHMT_2911_MONOMER
   KEGG R06941

8. (3S)-3-hydroxyacyl-CoA hydro-lyase, EC 4.2.1.17
   H2O + 2,3-didehydroadipoyl-CoA <=> 3-hydroxyadipyl-CoA  (intracellular)
   Genes: Anae109_4162
   KEGG R06942

9. acetaldehyde:NAD+ oxidoreductase (CoA-acetylating), EC 1.2.1.10
   H(+) + NADH(2-) + acetyl-CoA(4-) <=> CoA + acetaldehyde + NAD(+)  (intracellular)
   Genes: MetaCyc_GHMT_1196_MONOMER or MetaCyc_GHMT_3036_MONOMER
   KEGG R00228

10. Phenylethylalcohol:NAD+ oxidoreductase, EC 1.1.1.1, 1.1.1.90
   H(+) + NADH(2-) + phenylacetaldehyde <=> 2-phenylethanol + NAD(+)  (intracellular)
   Genes: MetaCyc_GHMT_323_MONOMER or MetaCyc_GHMT_489_MONOMER or MetaCyc_GHMT_562_MONOMER or MetaCyc_GHMT_1055_MONOMER or MetaCyc_GHMT_1630_MONOMER or MetaCyc_GHMT_2580_MONOMER or MetaCyc_GHMT_2807_MONOMER or MetaCyc_GHMT_3008_MONOMER or MetaCyc_GHMT_3019_MONOMER or MetaCyc_GHMT_3098_MONOMER or MetaCyc_GHMT_3240_MONOMER or MetaCyc_GHMT_3241_MONOMER or MetaCyc_GHMT_3251_MONOMER or MetaCyc_GHMT_3595_MONOMER or MetaCyc_GHMT_3778_MONOMER
   KEGG R02611

11. L-Phenylalanine:2-oxoglutarate aminotransferase, EC 2.6.1.1, 2.6.1.24, 2.6.1.42, 2.6.1.5, 2.6.1.57, 2.6.1.58, 2.6.1.60, 2.6.1.7, 2.6.1.9
   2-oxoglutarate + L-phenylalanine <=> keto-phenylpyruvate + L-glutamate  (intracellular)
   Genes: Anae109_0323 or Anae109_2310 or Anae109_2066
   KEGG R00694

12. L-phenylalanine:pyruvate aminotransferase, EC 2.6.1.58
   pyruvate + L-phenylalanine <=> keto-phenylpyruvate + L-alanine zwitterion  (intracellular)
   Genes: Anae109_0323 or Anae109_2066 or Anae109_2310
   KEGG R00692

13. Phenylacetate:CoA ligase, EC 6.2.1.-, 6.2.1.30
   diphosphate(3-) + AMP + phenylacetyl-CoA(4-) <=> CoA + ATP + phenylacetate  (intracellular)
   Genes: Anae109_0039 or Anae109_0041 or Anae109_4063 or MetaCyc_GHMT_4116_MONOMER or MetaCyc_GHMT_41_MONOMER or MetaCyc_GHMT_43_MONOMER
   KEGG R02539

14. R09840, EC 3.1.2.-
   H2O + phenylacetyl-CoA(4-) <=> H(+) + CoA + phenylacetate  (intracellular)
   Genes: Anae109_3719
   KEGG R09840

15. phenylacetyl-CoA:oxygen oxidoreductase (1,2-epoxidizing), EC 1.14.13.149
   H2O + 2-(1,2-epoxy-1,2-dihydrophenyl)acetyl-CoA + NADP(+) <=> H(+) + dioxygen + phenylacetyl-CoA(4-) + NADPH  (intracellular)
   Genes: MetaCyc_GHMT_2849_MONOMER
   KEGG R09838

16. S-Adenosyl-L-methionine:caffeoyl-CoA 3-O-methyltransferase, EC 2.1.1.104
   H(+) + S-adenosyl-L-homocysteine + feruloyl-CoA <=> S-adenosyl-L-methionine + caffeoyl-CoA  (intracellular)
   Genes: Anae109_0058
   KEGG R01942

17. Succinyl-CoA:acetyl-CoA C-acyltransferase, EC 2.3.1.-, 2.3.1.16, 2.3.1.174
   CoA + 3-oxoadipyl-CoA(5-) <=> acetyl-CoA(4-) + succinyl-CoA(5-)  (intracellular)
   Genes: Anae109_2876 or Anae109_4163
   KEGG R00829

18. 2-oxepin-2(3H)-ylideneacetyl-CoA hydrolyase, EC 3.7.1.16
   H2O + oxepin-CoA <=> 3-oxo-5,6-dehydrosuberyl-CoA semialdehyde  (intracellular)
   KEGG R09836

19. 3-oxo-5,6-dehydrosuberyl-CoA semialdehyde:NADP+ oxidoreductase, EC 1.17.1.7
   H2O + 3-oxo-5,6-dehydrosuberyl-CoA semialdehyde + NADP(+) <=> 2 H(+) + 3-oxo-5,6-dehydrosuberyl-CoA + NADPH  (intracellular)
   KEGG R09820

20. 2-(1,2-epoxy-1,2-dihydrophenyl)acetyl-CoA isomerase, EC 5.3.3.18
   oxepin-CoA <=> 2-(1,2-epoxy-1,2-dihydrophenyl)acetyl-CoA  (intracellular)
   Genes: MetaCyc_GHMT_2151_MONOMER
   KEGG R09837